bin9.mdl (vicru93/Community-scale-metabolic-modelling-in-AD): Pantothenate and CoA biosynthesis
Organism: an organism or community that the file does not name
9 reactions and 11 genes.
The model file names no subsystems; reactions are grouped by the subsystem or pathway that their identifiers have in BiGG, VMH, KEGG or MetaCyc, so a group may be only a fragment of its pathway.

1. ATP:pantothenate 4'-phosphotransferase, EC 2.7.1.33
   ATP + PAN → ADP + H+ + 4-phosphopantothenate  (cytosol)
   Genes: bin9_IDBA_re-assembly_contigs.fa_assembly.RAST.CDS.374 and bin9_IDBA_re-assembly_contigs.fa_assembly.RAST.CDS.374_mRNA

2. ATP:pantothenate 4'-phosphotransferase, EC 2.7.1.33
   ATP + N-Pantothenoylcysteine → ADP + H+ + (R)-4'-Phosphopantothenoyl-L-cysteine  (cytosol)
   Genes: bin9_IDBA_re-assembly_contigs.fa_assembly.RAST.CDS.374 and bin9_IDBA_re-assembly_contigs.fa_assembly.RAST.CDS.374_mRNA

3. (R)-Pantoate:NADP+ 2-oxidoreductase, EC 1.1.1.169
   NADP + Pantoate ⇌ NADPH + H+ + 2-Dehydropantoate  (cytosol)
   Genes: bin9_IDBA_re-assembly_contigs.fa_assembly.RAST.CDS.1091_mRNA and bin9_IDBA_re-assembly_contigs.fa_assembly.RAST.CDS.1091

4. ATP:pantothenate 4'-phosphotransferase, EC 2.7.1.33, 2.7.1.34
   ATP + Pantetheine → ADP + H+ + Phosphopantetheine  (cytosol)
   Genes: bin9_IDBA_re-assembly_contigs.fa_assembly.RAST.CDS.374 and bin9_IDBA_re-assembly_contigs.fa_assembly.RAST.CDS.374_mRNA

5. ATP:pantetheine-4'-phosphate adenylyltransferase, EC 2.7.7.3
   ATP + Phosphopantetheine → PPi + Dephospho-CoA  (cytosol)
   Genes: bin9_IDBA_re-assembly_contigs.fa_assembly.RAST.CDS.2160_mRNA and bin9_IDBA_re-assembly_contigs.fa_assembly.RAST.CDS.2160

6. ATP:dephospho-CoA 3'-phosphotransferase, EC 2.7.1.24
   ATP + Dephospho-CoA → ADP + CoA + H+  (cytosol)
   Genes: bin9_IDBA_re-assembly_contigs.fa_assembly.RAST.CDS.327 and bin9_IDBA_re-assembly_contigs.fa_assembly.RAST.CDS.327_mRNA

7. 2,3-Dihydroxy-3-methylbutanoate:NADP+ oxidoreductase (isomerizing), EC 1.1.1.86
   NADPH + H+ + ALCTT ⇌ NADP + 2,3-Dihydroxy-isovalerate  (cytosol)
   Genes: bin9_IDBA_re-assembly_contigs.fa_assembly.RAST.CDS.97

8. 2,3-Dihydroxy-3-methylbutanoate hydro-lyase, EC 4.2.1.9
   2,3-Dihydroxy-isovalerate → H2O + 3-Methyl-2-oxobutanoate  (cytosol)
   Genes: bin9_IDBA_re-assembly_contigs.fa_assembly.RAST.CDS.96_mRNA and bin9_IDBA_re-assembly_contigs.fa_assembly.RAST.CDS.96

9. CoA:apo-[acyl-carrier-protein] pantetheinephosphotransferase, EC 2.7.8.-, 2.7.8.7
   CoA + apo-ACP → Adenosine 3-5-bisphosphate + ACP  (cytosol)

Genes: bin9_IDBA_re-assembly_contigs.fa_assembly.RAST.CDS.96_mRNA, bin9_IDBA_re-assembly_contigs.fa_assembly.RAST.CDS.96, bin9_IDBA_re-assembly_contigs.fa_assembly.RAST.CDS.327, bin9_IDBA_re-assembly_contigs.fa_assembly.RAST.CDS.327_mRNA, bin9_IDBA_re-assembly_contigs.fa_assembly.RAST.CDS.2160_mRNA, bin9_IDBA_re-assembly_contigs.fa_assembly.RAST.CDS.2160, bin9_IDBA_re-assembly_contigs.fa_assembly.RAST.CDS.374, bin9_IDBA_re-assembly_contigs.fa_assembly.RAST.CDS.374_mRNA, bin9_IDBA_re-assembly_contigs.fa_assembly.RAST.CDS.1091_mRNA, bin9_IDBA_re-assembly_contigs.fa_assembly.RAST.CDS.1091, bin9_IDBA_re-assembly_contigs.fa_assembly.RAST.CDS.97